A KEGG organism pathway
Organism: Geoalkalibacter halelectricus (Prokaryotes > Bacteria > Thermodesulfobacteriota > Geoalkalibacter)
Projected from a reference pathway through KEGG orthologs, so not all of it need apply to this organism.

[Reaction sequence 1]
1) Pyruvate => (S)-2-Acetolactate. (S)-2-Acetolactate + CO2 <=> 2 Pyruvate (R00226, EC 2.2.1.6). Catalysed by acetolactate synthase I/II/III large subunit: L9S41_03085, ilvB (L9S41_13645), ilvB (L9S41_14405); acetolactate synthase I/III small subunit: ilvN (L9S41_13640).
2) (S)-2-Acetolactate <=> 3-Hydroxy-3-methyl-2-oxobutanoic acid (R05071, EC 1.1.1.86). Catalysed by ketol-acid reductoisomerase: ilvC (L9S41_13635).
3) 3-Hydroxy-3-methyl-2-oxobutanoic acid => (R)-2,3-Dihydroxy-3-methylbutanoate. (R)-2,3-Dihydroxy-3-methylbutanoate + NADP+ <=> 3-Hydroxy-3-methyl-2-oxobutanoic acid + NADPH + H+ (R04440, EC 1.1.1.86). Catalysed by ketol-acid reductoisomerase: ilvC.
  Alternative to steps 2-3: (S)-2-Acetolactate => (R)-2,3-Dihydroxy-3-methylbutanoate. (R)-2,3-Dihydroxy-3-methylbutanoate + NADP+ <=> (S)-2-Acetolactate + NADPH + H+ (R04439, EC 1.1.1.86). Catalysed by ketol-acid reductoisomerase: ilvC.
4) (R)-2,3-Dihydroxy-3-methylbutanoate => 3-Methyl-2-oxobutanoic acid. (R)-2,3-Dihydroxy-3-methylbutanoate <=> 3-Methyl-2-oxobutanoic acid + H2O (R04441, EC 4.2.1.9). Catalysed by dihydroxy-acid dehydratase: ilvD (L9S41_13650).
5) 3-Methyl-2-oxobutanoic acid <=> L-Valine. L-Valine + 2-Oxoglutarate <=> 3-Methyl-2-oxobutanoic acid + L-Glutamate (R01214, EC 2.6.1.42). Catalysed by branched-chain amino acid aminotransferase: L9S41_01755, L9S41_14810.
6) New starting compound: 2-Oxobutanoate => (S)-2-Aceto-2-hydroxybutanoate. Pyruvate + 2-Oxobutanoate <=> (S)-2-Aceto-2-hydroxybutanoate + CO2 (R08648, EC 2.2.1.6). Catalysed by acetolactate synthase I/II/III large subunit: L9S41_03085, ilvB; acetolactate synthase I/III small subunit: ilvN.
7) (S)-2-Aceto-2-hydroxybutanoate <=> (R)-3-Hydroxy-3-methyl-2-oxopentanoate (R05069, EC 1.1.1.86). Catalysed by ketol-acid reductoisomerase: ilvC.
8) (R)-3-Hydroxy-3-methyl-2-oxopentanoate => (R)-2,3-Dihydroxy-3-methylpentanoate. (R)-2,3-Dihydroxy-3-methylpentanoate + NADP+ <=> (R)-3-Hydroxy-3-methyl-2-oxopentanoate + NADPH + H+ (R05068, EC 1.1.1.86). Catalysed by ketol-acid reductoisomerase: ilvC.
9) (R)-2,3-Dihydroxy-3-methylpentanoate => (S)-3-Methyl-2-oxopentanoic acid. (R)-2,3-Dihydroxy-3-methylpentanoate <=> (S)-3-Methyl-2-oxopentanoic acid + H2O (R05070, EC 4.2.1.9). Catalysed by dihydroxy-acid dehydratase: ilvD.
10) (S)-3-Methyl-2-oxopentanoic acid <=> L-Isoleucine. L-Isoleucine + 2-Oxoglutarate <=> (S)-3-Methyl-2-oxopentanoic acid + L-Glutamate (R02199, EC 2.6.1.42). Catalysed by branched-chain amino acid aminotransferase: L9S41_01755, L9S41_14810.

[Reaction sequence 2]
1) Oxaloacetate + Acetyl-CoA => Citrate. Citrate + CoA <=> Acetyl-CoA + H2O + Oxaloacetate (R00351, EC 2.3.3.1). Catalysed by citrate synthase: L9S41_07660.
2) Citrate => Isocitrate. Citrate <=> cis-Aconitate + H2O (R01325, EC 4.2.1.3). Catalysed by aconitate hydratase: L9S41_15450; aconitate hydratase 2 / 2-methylisocitrate dehydratase: L9S41_15750. Then: Isocitrate <=> cis-Aconitate + H2O (R01900, EC 4.2.1.3). Catalysed by aconitate hydratase: L9S41_15450; aconitate hydratase 2 / 2-methylisocitrate dehydratase: L9S41_15750. Alternatively: Citrate <=> Isocitrate (R01324, EC 4.2.1.3). Catalysed by aconitate hydratase: L9S41_15450; aconitate hydratase 2 / 2-methylisocitrate dehydratase: L9S41_15750.
3) Isocitrate => 2-Oxoglutarate. Isocitrate + NADP+ <=> Oxalosuccinate + NADPH + H+ (R01899, EC 1.1.1.42). Catalysed by isocitrate dehydrogenase: L9S41_15720. Then: Oxalosuccinate <=> 2-Oxoglutarate + CO2 (R00268, EC 1.1.1.42). Catalysed by isocitrate dehydrogenase: L9S41_15720. Alternatively: Isocitrate + NADP+ <=> 2-Oxoglutarate + CO2 + NADPH + H+ (R00267, EC 1.1.1.42). Catalysed by isocitrate dehydrogenase: L9S41_15720.

[Reaction sequence 3]
1) L-Glutamate => N-Acetyl-L-glutamate. Acetyl-CoA + L-Glutamate <=> CoA + N-Acetyl-L-glutamate (R00259, EC 2.3.1.1). Catalysed by amino-acid N-acetyltransferase: L9S41_08055; glutamate N-acetyltransferase / amino-acid N-acetyltransferase: argJ (L9S41_08075).
2) N-Acetyl-L-glutamate => N-Acetyl-L-glutamate 5-phosphate. ATP + N-Acetyl-L-glutamate <=> ADP + N-Acetyl-L-glutamate 5-phosphate (R02649, EC 2.7.2.8). Catalysed by acetylglutamate kinase: argB (L9S41_05170).
3) N-Acetyl-L-glutamate 5-phosphate => N-Acetyl-L-glutamate 5-semialdehyde. N-Acetyl-L-glutamate 5-semialdehyde + Orthophosphate + NADP+ <=> N-Acetyl-L-glutamate 5-phosphate + NADPH + H+ (R03443, EC 1.2.1.38). Catalysed by N-acetyl-gamma-glutamyl-phosphate reductase: argC (L9S41_13575).
4) N-Acetyl-L-glutamate 5-semialdehyde => N-Acetylornithine. N-Acetylornithine + 2-Oxoglutarate <=> N-Acetyl-L-glutamate 5-semialdehyde + L-Glutamate (R02283, EC 2.6.1.11). Catalysed by acetylornithine/N-succinyldiaminopimelate aminotransferase: L9S41_05165.
5) N-Acetylornithine => L-Ornithine. N-Acetylornithine + H2O <=> Acetate + L-Ornithine (R00669, EC 3.5.1.16). Catalysed by acetylornithine deacetylase: L9S41_02475. Alternatively: N-Acetylornithine + L-Glutamate <=> L-Ornithine + N-Acetyl-L-glutamate (R02282, EC 2.3.1.35). Catalysed by glutamate N-acetyltransferase / amino-acid N-acetyltransferase: argJ.

[Reaction sequence 4]
1) 3-Methyl-2-oxobutanoic acid + Acetyl-CoA => alpha-Isopropylmalate. alpha-Isopropylmalate + CoA <=> Acetyl-CoA + 3-Methyl-2-oxobutanoic acid + H2O (R01213, EC 2.3.3.13). Catalysed by 2-isopropylmalate synthase: cimA (L9S41_05690), L9S41_13625.
2) alpha-Isopropylmalate => (2R,3S)-3-Isopropylmalate. alpha-Isopropylmalate <=> 2-Isopropylmaleate + H2O (R03968, EC 4.2.1.33). Catalysed by 3-isopropylmalate/(R)-2-methylmalate dehydratase large subunit: L9S41_13620; 3-isopropylmalate/(R)-2-methylmalate dehydratase small subunit: leuD (L9S41_13615). Then: (2R,3S)-3-Isopropylmalate <=> 2-Isopropylmaleate + H2O (R04001, EC 4.2.1.33). Catalysed by 3-isopropylmalate/(R)-2-methylmalate dehydratase large subunit: L9S41_13620; 3-isopropylmalate/(R)-2-methylmalate dehydratase small subunit: leuD.
3) (2R,3S)-3-Isopropylmalate => 4-Methyl-2-oxopentanoate. (2R,3S)-3-Isopropylmalate + NAD+ <=> (2S)-2-Isopropyl-3-oxosuccinate + NADH + H+ (R04426, EC 1.1.1.85). Catalysed by 3-isopropylmalate dehydrogenase: leuB (L9S41_13610). Then: 4-Methyl-2-oxopentanoate + CO2 <=> (2S)-2-Isopropyl-3-oxosuccinate (R01652). Non-enzymatic.

[Reaction sequence 5]
1) Pyruvate + Thiamin diphosphate => 2-(alpha-Hydroxyethyl)thiamine diphosphate. Pyruvate + Thiamin diphosphate <=> 2-(alpha-Hydroxyethyl)thiamine diphosphate + CO2 (R00014, EC 1.2.4.1, 2.2.1.6). Catalysed by pyruvate dehydrogenase E1 component subunit alpha: pdhA (L9S41_05785); pyruvate dehydrogenase E1 component subunit beta: L9S41_05790; acetolactate synthase I/II/III large subunit: L9S41_03085, ilvB; acetolactate synthase I/III small subunit: ilvN.
2) 2-(alpha-Hydroxyethyl)thiamine diphosphate + Enzyme N6-(lipoyl)lysine <=> [Dihydrolipoyllysine-residue acetyltransferase] S-acetyldihydrolipoyllysine + Thiamin diphosphate (R03270, EC 1.2.4.1). Catalysed by pyruvate dehydrogenase E1 component subunit alpha: pdhA; pyruvate dehydrogenase E1 component subunit beta: L9S41_05790.
3) [Dihydrolipoyllysine-residue acetyltransferase] S-acetyldihydrolipoyllysine => Acetyl-CoA + Enzyme N6-(dihydrolipoyl)lysine. Acetyl-CoA + Enzyme N6-(dihydrolipoyl)lysine <=> CoA + [Dihydrolipoyllysine-residue acetyltransferase] S-acetyldihydrolipoyllysine (R02569, EC 2.3.1.12). Catalysed by pyruvate dehydrogenase E2 component (dihydrolipoyllysine-residue acetyltransferase): L9S41_05795.
  Alternative to steps 1-3: Pyruvate => Acetyl-CoA. Pyruvate + CoA + NAD+ <=> Acetyl-CoA + CO2 + NADH + H+ (R00209, EC 1.2.1.104). Catalysed by pyruvate dehydrogenase E1 component subunit alpha: pdhA; pyruvate dehydrogenase E1 component subunit beta: L9S41_05790; dihydrolipoyl dehydrogenase: L9S41_03600, lpdA (L9S41_15230); pyruvate dehydrogenase E2 component (dihydrolipoyllysine-residue acetyltransferase): L9S41_05795. Alternatively: 2 Reduced ferredoxin + Acetyl-CoA + CO2 + 2 H+ <=> 2 Oxidized ferredoxin + Pyruvate + CoA (R01196, EC 1.2.7.1, 1.2.7.11). Catalysed by 2-oxoglutarate/2-oxoacid ferredoxin oxidoreductase subunit alpha: L9S41_08160, L9S41_15735; 2-oxoglutarate/2-oxoacid ferredoxin oxidoreductase subunit beta: L9S41_08165, L9S41_15740; pyruvate-ferredoxin/flavodoxin oxidoreductase: nifJ (L9S41_11485). Alternatively: Pyruvate + CoA + Oxidized flavodoxin <=> Acetyl-CoA + CO2 + Reduced flavodoxin (R10866, EC 1.2.8.1). Catalysed by pyruvate-ferredoxin/flavodoxin oxidoreductase: nifJ.
4) Enzyme N6-(dihydrolipoyl)lysine => Enzyme N6-(lipoyl)lysine. Enzyme N6-(dihydrolipoyl)lysine + NAD+ <=> Enzyme N6-(lipoyl)lysine + NADH + H+ (R07618, EC 1.8.1.4). Catalysed by dihydrolipoyl dehydrogenase: L9S41_03600, lpdA.

[Reaction sequence 6 (genes listed for only part of it)]
1) Pyruvate => (R)-2-Methylmalate. Reaction R07399. No gene is listed for this step.
2) (R)-2-Methylmalate => 2-Methylmaleate. (R)-2-Methylmalate <=> 2-Methylmaleate + H2O (R03896, EC 4.2.1.35). Catalysed by 3-isopropylmalate/(R)-2-methylmalate dehydratase large subunit: L9S41_13620; 3-isopropylmalate/(R)-2-methylmalate dehydratase small subunit: leuD.
3) 2-Methylmaleate => D-erythro-3-Methylmalate. 2-Methylmaleate + H2O <=> D-erythro-3-Methylmalate (R03898, EC 4.2.1.35). Catalysed by 3-isopropylmalate/(R)-2-methylmalate dehydratase large subunit: L9S41_13620; 3-isopropylmalate/(R)-2-methylmalate dehydratase small subunit: leuD.
4) D-erythro-3-Methylmalate => 2-Oxobutanoate. 2-Oxobutanoate + CO2 + NADH + H+ <=> D-erythro-3-Methylmalate + NAD+ (R00994, EC 1.1.1.85). Catalysed by 3-isopropylmalate dehydrogenase: leuB.

[Further reactions]
  L-Aspartate => 4-Phospho-L-aspartate. ATP + L-Aspartate <=> ADP + 4-Phospho-L-aspartate (R00480, EC 2.7.2.4). Catalysed by aspartate kinase: L9S41_15235.
  4-Phospho-L-aspartate => L-Aspartate 4-semialdehyde. L-Aspartate 4-semialdehyde + Orthophosphate + NADP+ <=> 4-Phospho-L-aspartate + NADPH + H+ (R02291, EC 1.2.1.11). Catalysed by aspartate-semialdehyde dehydrogenase: L9S41_13605, asd (L9S41_15345).
  Links 2-Oxoglutarate + L-Phenylalanine and L-Glutamate + Phenylpyruvate. L-Phenylalanine + 2-Oxoglutarate <=> Phenylpyruvate + L-Glutamate (R00694, EC 2.6.1.1). Catalysed by aspartate aminotransferase: L9S41_13530.
  Links 2-Oxoglutarate + L-Tyrosine and L-Glutamate + 3-(4-Hydroxyphenyl)pyruvate. L-Tyrosine + 2-Oxoglutarate <=> 3-(4-Hydroxyphenyl)pyruvate + L-Glutamate (R00734, EC 2.6.1.1). Catalysed by aspartate aminotransferase: L9S41_13530.
  2-Oxoglutarate => Succinyl-CoA. 2 Reduced ferredoxin + Succinyl-CoA + CO2 + 2 H+ <=> 2 Oxidized ferredoxin + 2-Oxoglutarate + CoA (R01197, EC 1.2.7.11, 1.2.7.3). Catalysed by 2-oxoglutarate/2-oxoacid ferredoxin oxidoreductase subunit alpha: L9S41_08160, L9S41_15735; 2-oxoglutarate/2-oxoacid ferredoxin oxidoreductase subunit beta: L9S41_08165, L9S41_15740; 2-oxoglutarate ferredoxin oxidoreductase subunit delta: L9S41_08155, L9S41_15730; 2-oxoglutarate ferredoxin oxidoreductase subunit gamma: L9S41_08170, L9S41_15745.
  2-Oxoglutarate => Succinyl-CoA. 2-Oxoglutarate + CoA + NAD+ <=> Succinyl-CoA + CO2 + NADH + H+ (R08549, EC 1.2.1.105). Catalysed by 2-oxoglutarate dehydrogenase E1 component: L9S41_08510; dihydrolipoyl dehydrogenase: L9S41_03600, lpdA; 2-oxoglutarate dehydrogenase E2 component (dihydrolipoamide succinyltransferase): odhB (L9S41_08505).
  2-Oxoadipate => Glutaryl-CoA. 2-Oxoadipate + CoA + NAD+ <=> Glutaryl-CoA + CO2 + NADH + H+ (R01933, EC 1.2.1.-). Catalysed by dihydrolipoyl dehydrogenase: L9S41_03600, lpdA; 2-oxoglutarate dehydrogenase E2 component (dihydrolipoamide succinyltransferase): odhB.
  3-Methyl-2-oxobutanoic acid => 2-Methylpropanoyl-CoA. 3-Methyl-2-oxobutanoic acid + CoA + NAD+ <=> 2-Methylpropanoyl-CoA + CO2 + NADH + H+ (R01210, EC 1.2.1.25). Catalysed by dihydrolipoyl dehydrogenase: L9S41_03600, lpdA.
  2-Oxobutanoate <=> (S)-2-Aminobutanoate. (S)-2-Aminobutanoate + 2-Oxoglutarate <=> 2-Oxobutanoate + L-Glutamate (R10991, EC 2.6.1.42). Catalysed by branched-chain amino acid aminotransferase: L9S41_01755, L9S41_14810.
  (S)-3-Methyl-2-oxopentanoic acid => (S)-2-Methylbutanoyl-CoA. (S)-3-Methyl-2-oxopentanoic acid + CoA + NAD+ <=> (S)-2-Methylbutanoyl-CoA + CO2 + NADH + H+ (R03171, EC 1.2.1.25). Catalysed by dihydrolipoyl dehydrogenase: L9S41_03600, lpdA.
  Oxaloacetate <=> L-Aspartate. L-Aspartate + 2-Oxoglutarate <=> Oxaloacetate + L-Glutamate (R00355, EC 2.6.1.1). Catalysed by aspartate aminotransferase: L9S41_13530.
  alpha-Isopropylmalate => (2R,3S)-3-Isopropylmalate. (2R,3S)-3-Isopropylmalate <=> alpha-Isopropylmalate (R10170, EC 4.2.1.33). Catalysed by 3-isopropylmalate/(R)-2-methylmalate dehydratase large subunit: L9S41_13620; 3-isopropylmalate/(R)-2-methylmalate dehydratase small subunit: leuD.
  (2R,3S)-3-Isopropylmalate => 4-Methyl-2-oxopentanoate. (2R,3S)-3-Isopropylmalate + NAD+ <=> 4-Methyl-2-oxopentanoate + CO2 + NADH + H+ (R10052, EC 1.1.1.85). Catalysed by 3-isopropylmalate dehydrogenase: leuB.
  4-Methyl-2-oxopentanoate <=> L-Leucine. L-Leucine + 2-Oxoglutarate <=> 4-Methyl-2-oxopentanoate + L-Glutamate (R01090, EC 2.6.1.42). Catalysed by branched-chain amino acid aminotransferase: L9S41_01755, L9S41_14810.
  4-Methyl-2-oxopentanoate => 3-Methylbutanoyl-CoA. 4-Methyl-2-oxopentanoate + CoA + NAD+ <=> 3-Methylbutanoyl-CoA + CO2 + NADH + H+ (R01651, EC 1.2.1.25). Catalysed by dihydrolipoyl dehydrogenase: L9S41_03600, lpdA.
  2-(2'-Methylthio)ethylmalic acid <=> 3-(2'-Methylthio)ethylmalic acid (R08620, EC 4.2.1.170). Catalysed by 3-isopropylmalate/(R)-2-methylmalate dehydratase large subunit: L9S41_13620.
  Links 2-Oxo-5-methylthiopentanoic acid and Homomethionine. 2-Oxo-5-methylthiopentanoic acid + L-Amino acid <=> Homomethionine + 2-Oxo acid (R08622, EC 2.6.1.-). Catalysed by branched-chain amino acid aminotransferase: L9S41_01755, L9S41_14810.
  2-(3'-Methylthio)propylmalic acid <=> 3-(3'-Methylthio)propylmalic acid (R08624, EC 4.2.1.170). Catalysed by 3-isopropylmalate/(R)-2-methylmalate dehydratase large subunit: L9S41_13620.
  Links 2-Oxo-6-methylthiohexanoic acid and Dihomomethionine. 2-Oxo-6-methylthiohexanoic acid + L-Amino acid <=> Dihomomethionine + 2-Oxo acid (R08626, EC 2.6.1.-). Catalysed by branched-chain amino acid aminotransferase: L9S41_01755, L9S41_14810.
  2-(4'-Methylthio)butylmalic acid <=> 3-(4'-Methylthio)butylmalic acid (R08628, EC 4.2.1.170). Catalysed by 3-isopropylmalate/(R)-2-methylmalate dehydratase large subunit: L9S41_13620.
  2-(5'-Methylthio)pentylmalic acid <=> 3-(5'-Methylthio)pentylmalic acid (R08634, EC 4.2.1.170). Catalysed by 3-isopropylmalate/(R)-2-methylmalate dehydratase large subunit: L9S41_13620.
  2-(6'-Methylthio)hexylmalic acid <=> 3-(6'-Methylthio)hexylmalic acid (R08641, EC 4.2.1.170). Catalysed by 3-isopropylmalate/(R)-2-methylmalate dehydratase large subunit: L9S41_13620.
  2-(7'-Methylthio)heptylmalic acid <=> 3-(7'-Methylthio)heptylmalic acid (R08645, EC 4.2.1.170). Catalysed by 3-isopropylmalate/(R)-2-methylmalate dehydratase large subunit: L9S41_13620.

The pathway described above: 2-Oxocarboxylic acid metabolism - Geoalkalibacter halelectricus
KEGG pathway ghc01210
Class: Pathway map

[Modules complete in this genome]
  Valine/isoleucine biosynthesis, pyruvate => valine / 2-oxobutanoate => isoleucine (M00019)
  Ornithine biosynthesis, glutamate => ornithine (M00028)
  Citrate cycle, first carbon oxidation, oxaloacetate => 2-oxoglutarate (M00010)
  Citrate cycle, second carbon oxidation, 2-oxoglutarate => oxaloacetate (M00011)
  Leucine biosynthesis, 2-oxoisovalerate => 2-oxoisocaproate (M00432)
  Pyruvate oxidation, pyruvate => acetyl-CoA (M00307)
